A KEGG organism pathway
Organism: Ahaetulla prasina (Asian vine snake) (Eukaryotes > Animals > Reptiles > Squamata)
Genes are placed on KEGG's reference pathway by orthology. The organism may not use every step.

Reaction sequence 1
Step 1: beta-D-Glucose 6-phosphate <=> D-Glucono-1,5-lactone 6-phosphate. beta-D-Glucose 6-phosphate + NADP+ <=> D-Glucono-1,5-lactone 6-phosphate + NADPH + H+ (R02736, EC 1.1.1.363, 1.1.1.49). Catalysed by glucose-6-phosphate 1-dehydrogenase: G6PD (131191442). Alternatively: beta-D-Glucose 6-phosphate + NAD+ <=> D-Glucono-1,5-lactone 6-phosphate + NADH + H+ (R10907, EC 1.1.1.363). Catalysed by glucose-6-phosphate 1-dehydrogenase: G6PD.
Step 2: D-Glucono-1,5-lactone 6-phosphate <=> 6-Phospho-D-gluconate. D-Glucono-1,5-lactone 6-phosphate + H2O <=> 6-Phospho-D-gluconate (R02035, EC 3.1.1.31). Catalysed by 6-phosphogluconolactonase: PGLS (131190278).
Step 3: 6-Phospho-D-gluconate <=> D-Ribulose 5-phosphate. 6-Phospho-D-gluconate + NADP+ <=> D-Ribulose 5-phosphate + CO2 + NADPH + H+ (R01528, EC 1.1.1.44). Catalysed by 6-phosphogluconate dehydrogenase: PGD (131187109). Alternatively: 6-Phospho-D-gluconate + NAD+ <=> D-Ribulose 5-phosphate + CO2 + NADH + H+ (R10221, EC 1.1.1.343). Catalysed by 6-phosphogluconate dehydrogenase: PGD.

Reaction sequence 2 (genes listed for only part of it)
Step 1: beta-D-Glucose 6-phosphate <=> D-Glucono-1,5-lactone 6-phosphate. Reaction R02736 (G6PD), as in step 1 of reaction sequence 1. Alternatively: Reaction R10907 (G6PD), as in step 1 of reaction sequence 1.
Step 2: D-Glucono-1,5-lactone 6-phosphate <=> 6-Phospho-D-gluconate. Reaction R02035 (PGLS), as in step 2 of reaction sequence 1.
Step 3: 6-Phospho-D-gluconate <=> D-Ribulose 5-phosphate. Reaction R01528 (PGD), as in step 3 of reaction sequence 1. Alternatively: Reaction R10221 (PGD), as in step 3 of reaction sequence 1.
Step 4: D-Ribulose 5-phosphate <=> D-Xylulose 5-phosphate. Reaction R01529. No gene is listed for this step.
Step 5: From the product of step 3: D-Ribulose 5-phosphate <=> D-Ribose 5-phosphate. D-Ribose 5-phosphate <=> D-Ribulose 5-phosphate (R01056, EC 5.3.1.6). Catalysed by ribose 5-phosphate isomerase A: RPIA (131197594).
Step 6: D-Ribose 5-phosphate + D-Xylulose 5-phosphate <=> Sedoheptulose 7-phosphate + D-Glyceraldehyde 3-phosphate. Sedoheptulose 7-phosphate + D-Glyceraldehyde 3-phosphate <=> D-Ribose 5-phosphate + D-Xylulose 5-phosphate (R01641, EC 2.2.1.1). Catalysed by transketolase: TKTL1 (131192902), TKT (131193087).
Step 7: Sedoheptulose 7-phosphate + D-Glyceraldehyde 3-phosphate <=> D-Erythrose 4-phosphate + D-Fructose 6-phosphate (R08575, EC 2.2.1.2). Catalysed by transaldolase: TALDO1 (131185055).
Step 8: D-Erythrose 4-phosphate + D-Xylulose 5-phosphate <=> D-Fructose 6-phosphate + D-Glyceraldehyde 3-phosphate. D-Fructose 6-phosphate + D-Glyceraldehyde 3-phosphate <=> D-Erythrose 4-phosphate + D-Xylulose 5-phosphate (R01067, EC 2.2.1.1). Catalysed by transketolase: TKTL1, TKT.
Step 9: D-Fructose 6-phosphate <=> alpha-D-Glucose 6-phosphate. alpha-D-Glucose 6-phosphate <=> D-Fructose 6-phosphate (R13199, EC 5.3.1.9). Catalysed by glucose-6-phosphate isomerase: GPI (131184107).
Step 10: alpha-D-Glucose 6-phosphate <=> beta-D-Glucose 6-phosphate (R02739, EC 5.3.1.9). Catalysed by glucose-6-phosphate isomerase: GPI.

Reaction sequence 3 (genes listed for only part of it)
Step 1: CO2 + D-Ribulose 1,5-bisphosphate <=> 3-Phospho-D-glycerate. Reaction R00024. No gene is listed for this step.
Step 2: 3-Phospho-D-glycerate <=> 3-Phospho-D-glyceroyl phosphate. ATP + 3-Phospho-D-glycerate <=> ADP + 3-Phospho-D-glyceroyl phosphate (R01512, EC 2.7.2.3). Catalysed by phosphoglycerate kinase: PGK1 (131205146).
Step 3: 3-Phospho-D-glyceroyl phosphate <=> D-Glyceraldehyde 3-phosphate. D-Glyceraldehyde 3-phosphate + Orthophosphate + NAD+ <=> 3-Phospho-D-glyceroyl phosphate + NADH + H+ (R01061, EC 1.2.1.12). Catalysed by glyceraldehyde 3-phosphate dehydrogenase (phosphorylating): GAPDH (131192157).
Step 4: D-Glyceraldehyde 3-phosphate <=> Glycerone phosphate (R01015, EC 5.3.1.1). Catalysed by triosephosphate isomerase (TIM): TPI1 (131190033).
Step 5: D-Glyceraldehyde 3-phosphate + Glycerone phosphate <=> D-Fructose 1,6-bisphosphate. D-Fructose 1,6-bisphosphate <=> Glycerone phosphate + D-Glyceraldehyde 3-phosphate (R01068, EC 4.1.2.13). Catalysed by fructose-bisphosphate aldolase, class I: ALDOC (131188580), ALDOB (131191729), ALDOA (131197620).
Step 6: D-Fructose 1,6-bisphosphate <=> D-Fructose 6-phosphate. D-Fructose 1,6-bisphosphate + H2O <=> D-Fructose 6-phosphate + Orthophosphate (R00762, EC 3.1.3.11). Catalysed by fructose-1,6-bisphosphatase I: 131190972, 131190973.
Step 7: D-Fructose 6-phosphate + D-Glyceraldehyde 3-phosphate <=> D-Erythrose 4-phosphate + D-Xylulose 5-phosphate. Reaction R01067 (TKTL1, TKT), as in step 8 of reaction sequence 2.
Step 8: D-Erythrose 4-phosphate + Glycerone phosphate <=> Sedoheptulose 1,7-bisphosphate. Sedoheptulose 1,7-bisphosphate <=> Glycerone phosphate + D-Erythrose 4-phosphate (R01829, EC 4.1.2.13). Catalysed by fructose-bisphosphate aldolase, class I: ALDOC, ALDOB, ALDOA.
Step 9: From the product of step 7: D-Erythrose 4-phosphate + D-Fructose 6-phosphate <=> Sedoheptulose 7-phosphate + D-Glyceraldehyde 3-phosphate. Reaction R08575 (TALDO1), as in step 7 of reaction sequence 2.
Step 10: From the product of step 8: Sedoheptulose 1,7-bisphosphate <=> Sedoheptulose 7-phosphate. Reaction R01845. No gene is listed for this step.
Step 11: Sedoheptulose 7-phosphate + D-Glyceraldehyde 3-phosphate <=> D-Ribose 5-phosphate + D-Xylulose 5-phosphate. Reaction R01641 (TKTL1, TKT), as in step 6 of reaction sequence 2.
Step 12: D-Ribose 5-phosphate <=> D-Ribulose 5-phosphate. Reaction R01056 (RPIA), as in step 5 of reaction sequence 2.
Step 13: From the product of step 11: D-Xylulose 5-phosphate <=> D-Ribulose 5-phosphate. Reaction R01529. No gene is listed for this step.
Step 14: D-Ribulose 5-phosphate <=> D-Ribulose 1,5-bisphosphate. Reaction R01523. No gene is listed for this step.

Further reactions
Acetyl-CoA <=> Malonyl-CoA. ATP + Acetyl-CoA + HCO3- <=> ADP + Orthophosphate + Malonyl-CoA (R00742, EC 6.4.1.2). Catalysed by acetyl-CoA carboxylase / biotin carboxylase 2: ACACB (131185569); acetyl-CoA carboxylase / biotin carboxylase 1: ACACA (131188711).
3-Hydroxypropionyl-CoA <=> Propenoyl-CoA. 3-Hydroxypropionyl-CoA <=> Propenoyl-CoA + H2O (R03045, EC 4.2.1.17). Catalysed by enoyl-CoA hydratase: ECHS1 (131192119); enoyl-CoA hydratase / 3-hydroxyacyl-CoA dehydrogenase / 3,2-trans-enoyl-CoA isomerase: EHHADH (131200954); enoyl-CoA hydratase / long-chain 3-hydroxyacyl-CoA dehydrogenase: HADHA (131188979).
Propanoyl-CoA <=> (S)-Methylmalonyl-CoA. ATP + Propanoyl-CoA + HCO3- <=> ADP + Orthophosphate + (S)-Methylmalonyl-CoA (R01859, EC 6.4.1.3). Catalysed by propionyl-CoA carboxylase alpha subunit: PCCA (131199245); propionyl-CoA carboxylase beta subunit: PCCB (131201433).
(S)-Methylmalonyl-CoA <=> (R)-Methylmalonyl-CoA. (R)-Methylmalonyl-CoA <=> (S)-Methylmalonyl-CoA (R02765, EC 5.1.99.1). Catalysed by methylmalonyl-CoA/ethylmalonyl-CoA epimerase: MCEE (131184787).
(R)-Methylmalonyl-CoA <=> Succinyl-CoA (R00833, EC 5.4.99.2). Catalysed by methylmalonyl-CoA mutase: MMUT (131198535).
Succinate <=> Fumarate. Quinone + Succinate <=> Hydroquinone + Fumarate (R02164, EC 1.3.5.1). Catalysed by succinate dehydrogenase (ubiquinone) flavoprotein subunit: SDHA (131198765); succinate dehydrogenase (ubiquinone) iron-sulfur subunit: SDHB (131187132); succinate dehydrogenase (ubiquinone) cytochrome b560 subunit: SDHC (131186800); succinate dehydrogenase (ubiquinone) membrane anchor subunit: SDHD (131203599).
Fumarate <=> (S)-Malate. (S)-Malate <=> Fumarate + H2O (R01082, EC 4.2.1.2). Catalysed by fumarate hydratase, class II: FH (131197232).
Crotonoyl-CoA <=> (S)-3-Hydroxybutanoyl-CoA. (S)-3-Hydroxybutanoyl-CoA <=> Crotonoyl-CoA + H2O (R03026, EC 4.2.1.17). Catalysed by enoyl-CoA hydratase: ECHS1; enoyl-CoA hydratase / 3-hydroxyacyl-CoA dehydrogenase / 3,2-trans-enoyl-CoA isomerase: EHHADH; enoyl-CoA hydratase / long-chain 3-hydroxyacyl-CoA dehydrogenase: HADHA.
(S)-3-Hydroxybutanoyl-CoA <=> Acetoacetyl-CoA. (S)-3-Hydroxybutanoyl-CoA + NAD+ <=> Acetoacetyl-CoA + NADH + H+ (R01975, EC 1.1.1.35). Catalysed by 3-hydroxyacyl-CoA dehydrogenase: HADH (131203259); enoyl-CoA hydratase / 3-hydroxyacyl-CoA dehydrogenase / 3,2-trans-enoyl-CoA isomerase: EHHADH.
Acetoacetyl-CoA <=> Acetyl-CoA. 2 Acetyl-CoA <=> CoA + Acetoacetyl-CoA (R00238, EC 2.3.1.9). Catalysed by acetyl-CoA C-acetyltransferase: ACAT2 (131190897), 131190905, ACAT1 (131199332).
Pyruvate <=> Oxaloacetate. ATP + Pyruvate + HCO3- <=> ADP + Orthophosphate + Oxaloacetate (R00344, EC 6.4.1.1). Catalysed by pyruvate carboxylase: PC (131186869).
Oxaloacetate <=> (S)-Malate. (S)-Malate + NAD+ <=> Oxaloacetate + NADH + H+ (R00342, EC 1.1.1.37). Catalysed by malate dehydrogenase: MDH1 (131198056); malate dehydrogenase: MDH2 (131188837).
2-Oxoglutarate <=> Isocitrate. Isocitrate + NADP+ <=> 2-Oxoglutarate + CO2 + NADPH + H+ (R00267, EC 1.1.1.42). Catalysed by isocitrate dehydrogenase: IDH2 (131184890), IDH1 (131199944).
Isocitrate <=> cis-Aconitate. Isocitrate <=> cis-Aconitate + H2O (R01900, EC 4.2.1.3). Catalysed by aconitate hydratase: ACO1 (131191941), ACO2 (131201643).
cis-Aconitate <=> Citrate. Citrate <=> cis-Aconitate + H2O (R01325, EC 4.2.1.3). Catalysed by aconitate hydratase: ACO1, ACO2.
Citrate <=> Acetyl-CoA. ATP + Citrate + CoA <=> ADP + Orthophosphate + Acetyl-CoA + Oxaloacetate (R00352, EC 2.3.3.8). Catalysed by ATP citrate (pro-S)-lyase: ACLY (131197501).
(2S)-Ethylmalonyl-CoA <=> (2R)-Ethylmalonyl-CoA (R09979, EC 5.1.99.1). Catalysed by methylmalonyl-CoA/ethylmalonyl-CoA epimerase: MCEE.
Oxaloacetate + Acetyl-CoA <=> Citrate. Citrate + CoA <=> Acetyl-CoA + H2O + Oxaloacetate (R00351, EC 2.3.3.1). Catalysed by citrate synthase: CS (131189660).
Isocitrate <=> Oxalosuccinate. Isocitrate + NADP+ <=> Oxalosuccinate + NADPH + H+ (R01899, EC 1.1.1.42). Catalysed by isocitrate dehydrogenase: IDH2, IDH1.
Oxalosuccinate <=> 2-Oxoglutarate. Oxalosuccinate <=> 2-Oxoglutarate + CO2 (R00268, EC 1.1.1.42). Catalysed by isocitrate dehydrogenase: IDH2, IDH1.
2-Oxoglutarate <=> L-Glutamate. L-Glutamate + NADP+ + H2O <=> 2-Oxoglutarate + Ammonia + NADPH + H+ (R00248, EC 1.4.1.3). Catalysed by glutamate dehydrogenase (NAD(P)+): 131192437, GLUD1 (131200445).
Glutaryl-CoA <=> Crotonoyl-CoA. Glutaryl-CoA + Electron-transferring flavoprotein <=> Crotonoyl-CoA + Reduced electron-transferring flavoprotein + CO2 (R02488, EC 1.3.8.6). Catalysed by glutaryl-CoA dehydrogenase: GCDH (131192280).
L-2-Aminoadipate <=> 2-Oxoadipate. L-2-Aminoadipate + 2-Oxoglutarate <=> 2-Oxoadipate + L-Glutamate (R01939, EC 2.6.1.39). Catalysed by kynurenine/2-aminoadipate aminotransferase: AADAT (131202810).
Glycine <=> L-Serine. 5,10-Methylenetetrahydrofolate + Glycine + H2O <=> Tetrahydrofolate + L-Serine (R00945, EC 2.1.2.1). Catalysed by glycine hydroxymethyltransferase: SHMT1 (131185119), SHMT2 (131192355).
L-Serine <=> Hydroxypyruvate. L-Serine + Glyoxylate <=> Hydroxypyruvate + Glycine (R00588, EC 2.6.1.45). Catalysed by alanine-glyoxylate transaminase / serine-glyoxylate transaminase / serine-pyruvate transaminase: AGXT (131200646).
Hydroxypyruvate <=> D-Glycerate. D-Glycerate + NAD+ <=> Hydroxypyruvate + NADH + H+ (R01388, EC 1.1.1.81). Catalysed by glyoxylate/hydroxypyruvate reductase: GRHPR (131191510).
D-Glycerate <=> 2-Phospho-D-glycerate. D-Glycerate + ATP <=> 2-Phospho-D-glycerate + ADP (R08572, EC 2.7.1.165). Catalysed by glycerate 2-kinase: GLYCTK (131189872).
2-Phospho-D-glycerate <=> Phosphoenolpyruvate. 2-Phospho-D-glycerate <=> Phosphoenolpyruvate + H2O (R00658, EC 4.2.1.11). Catalysed by enolase 1/2/3: ENO1 (131187057), ENO2 (131190029), ENO3 (131197373).
5-Carboxy-2-pentenoyl-CoA <=> (3S)-3-Hydroxyadipyl-CoA. 5-Carboxy-2-pentenoyl-CoA + H2O <=> (3S)-3-Hydroxyadipyl-CoA (R06942, EC 4.2.1.17). Catalysed by enoyl-CoA hydratase: ECHS1; enoyl-CoA hydratase / 3-hydroxyacyl-CoA dehydrogenase / 3,2-trans-enoyl-CoA isomerase: EHHADH; enoyl-CoA hydratase / long-chain 3-hydroxyacyl-CoA dehydrogenase: HADHA.
(3S)-3-Hydroxyadipyl-CoA <=> 3-Oxoadipyl-CoA. (3S)-3-Hydroxyadipyl-CoA + NAD+ <=> 3-Oxoadipyl-CoA + NADH + H+ (R06941, EC 1.1.1.35). Catalysed by 3-hydroxyacyl-CoA dehydrogenase: HADH; enoyl-CoA hydratase / 3-hydroxyacyl-CoA dehydrogenase / 3,2-trans-enoyl-CoA isomerase: EHHADH.
Oxaloacetate <=> L-Aspartate. L-Aspartate + 2-Oxoglutarate <=> Oxaloacetate + L-Glutamate (R00355, EC 2.6.1.1). Catalysed by aspartate aminotransferase, cytoplasmic: GOT1 (131201196), GOT1L1 (131203606); aspartate aminotransferase, mitochondrial: GOT2 (131184181).
Pyruvate <=> L-Alanine. L-Alanine + 2-Oxoglutarate <=> Pyruvate + L-Glutamate (R00258, EC 2.6.1.2). Catalysed by alanine transaminase: GPT2 (131183966), GPT (131196352).
Acetate <=> Acetyl-CoA. ATP + Acetate + CoA <=> AMP + Diphosphate + Acetyl-CoA (R00235, EC 6.2.1.1). Catalysed by acetyl-CoA synthetase: 131187751, ACSS1 (131189133), ACSS2 (131194488).
Formate + Tetrahydrofolate <=> 10-Formyltetrahydrofolate. Tetrahydrofolate + Formate + ATP <=> ADP + Orthophosphate + 10-Formyltetrahydrofolate (R00943, EC 6.3.4.3). Catalysed by methylenetetrahydrofolate dehydrogenase (NADP+) / methenyltetrahydrofolate cyclohydrolase / formyltetrahydrofolate synthetase: MTHFD1 (131187997).
10-Formyltetrahydrofolate <=> 5,10-Methenyltetrahydrofolate. 5,10-Methenyltetrahydrofolate + H2O <=> 10-Formyltetrahydrofolate + H+ (R01655, EC 3.5.4.9). Catalysed by methylenetetrahydrofolate dehydrogenase (NADP+) / methenyltetrahydrofolate cyclohydrolase / formyltetrahydrofolate synthetase: MTHFD1.
5,10-Methenyltetrahydrofolate <=> 5,10-Methylenetetrahydrofolate. 5,10-Methylenetetrahydrofolate + NADP+ <=> 5,10-Methenyltetrahydrofolate + NADPH (R01220, EC 1.5.1.5). Catalysed by methylenetetrahydrofolate dehydrogenase (NADP+) / methenyltetrahydrofolate cyclohydrolase / formyltetrahydrofolate synthetase: MTHFD1.
(2R)-3-Sulfolactate <=> 3-Sulfopyruvate. (2R)-3-Sulfolactate + NAD+ <=> 3-Sulfopyruvate + NADH + H+ (R07136, EC 1.1.1.37). Catalysed by malate dehydrogenase: MDH1; malate dehydrogenase: MDH2.
3-Oxopropanoate <=> Acetyl-CoA. 3-Oxopropanoate + CoA + NAD+ <=> Acetyl-CoA + CO2 + NADH + H+ (R00705, EC 1.2.1.18, 1.2.1.27). Catalysed by malonate-semialdehyde dehydrogenase (acetylating) / methylmalonate-semialdehyde dehydrogenase: ALDH6A1 (131187742).
3-Oxopropanoate <=> Acetyl-CoA. 3-Oxopropanoate + CoA + NADP+ <=> Acetyl-CoA + CO2 + NADPH + H+ (R00706, EC 1.2.1.18). Catalysed by malonate-semialdehyde dehydrogenase (acetylating) / methylmalonate-semialdehyde dehydrogenase: ALDH6A1.
Glycerone <=> Glycerone phosphate. ATP + Glycerone <=> ADP + Glycerone phosphate (R01011, EC 2.7.1.29). Catalysed by triose/dihydroxyacetone kinase / FAD-AMP lyase (cyclizing): TKFC (131184219).
D-Fructose 6-phosphate <=> D-Fructose 1,6-bisphosphate. ATP + D-Fructose 6-phosphate <=> ADP + D-Fructose 1,6-bisphosphate (R00756, EC 2.7.1.11). Catalysed by 6-phosphofructokinase 1: 131193693, PFKP (131198812), PFKL (131200854).
(S)-Malate <=> Pyruvate + CO2. (S)-Malate + NADP+ <=> Pyruvate + CO2 + NADPH + H+ (R00216, EC 1.1.1.40). Catalysed by malate dehydrogenase (oxaloacetate-decarboxylating)(NADP+): ME1 (131194601), ME3 (131200118).
Sulfate <=> Adenylyl sulfate. ATP + Sulfate <=> Diphosphate + Adenylyl sulfate (R00529, EC 2.7.7.4). Catalysed by 3'-phosphoadenosine 5'-phosphosulfate synthase: PAPSS2 (131200841), PAPSS1 (131203573).
Adenylyl sulfate <=> 3'-Phosphoadenylyl sulfate. ATP + Adenylyl sulfate <=> ADP + 3'-Phosphoadenylyl sulfate (R00509, EC 2.7.1.25). Catalysed by 3'-phosphoadenosine 5'-phosphosulfate synthase: PAPSS2, PAPSS1.
Acetaldehyde <=> Acetate. Acetaldehyde + NAD+ + H2O <=> Acetate + NADH + H+ (R00710, EC 1.2.1.3). Catalysed by aldehyde dehydrogenase (NAD+): ALDH2 (131185483), ALDH3A2 (131188536), ALDH16A1 (131196806); aldehyde dehydrogenase family 9 member A1: 131194855; aldehyde dehydrogenase family 7 member A1: ALDH7A1 (131191086).
Ethylene oxide <=> Ethylene glycol. Ethylene oxide + H2O <=> Ethylene glycol (R05842, EC 3.3.2.10). Catalysed by soluble epoxide hydrolase / lipid-phosphate phosphatase: EPHX2 (131189006).
Glycolate <=> Glyoxylate. Glycolate + NADP+ <=> Glyoxylate + NADPH + H+ (R00465, EC 1.1.1.79). Catalysed by glyoxylate/hydroxypyruvate reductase: GRHPR.
Glycolate <=> Glyoxylate. Glycolate + Oxygen <=> Glyoxylate + Hydrogen peroxide (R00475, EC 1.1.3.15). Catalysed by (S)-2-hydroxy-acid oxidase: HAO2 (131192927), HAO1 (131197348).
Succinate <=> Succinyl-CoA. ITP + Succinate + CoA <=> IDP + Orthophosphate + Succinyl-CoA (R00727, EC 6.2.1.4). Catalysed by succinyl-CoA synthetase alpha subunit: SUCLG1 (131203046); succinyl-CoA synthetase beta subunit: SUCLG2 (131190979), 131196523, 131196544, SUCLA2 (131198884).
Fumarate + Acetoacetate <=> 4-Fumarylacetoacetate. Acetoacetate + Fumarate <=> 4-Fumarylacetoacetate + H2O (R01364, EC 3.7.1.2). Catalysed by fumarylacetoacetase: FAH (131184835).
Pyruvate <=> Phosphoenolpyruvate. ATP + Pyruvate <=> ADP + Phosphoenolpyruvate (R00200, EC 2.7.1.40). Catalysed by pyruvate kinase: PKM (131184641).
Pyruvate <=> Acetyl-CoA. Pyruvate + CoA + NAD+ <=> Acetyl-CoA + CO2 + NADH + H+ (R00209, EC 1.2.1.104). Catalysed by pyruvate dehydrogenase E1 component subunit alpha: PDHA1 (131199744); pyruvate dehydrogenase E1 component subunit beta: PDHB (131190064); dihydrolipoyl dehydrogenase: DLD (131202634); pyruvate dehydrogenase E2 component (dihydrolipoyllysine-residue acetyltransferase): DLAT (131203594).
Succinate semialdehyde <=> Succinate. Succinate semialdehyde + NAD+ + H2O <=> Succinate + NADH + H+ (R00713, EC 1.2.1.24). Catalysed by succinate-semialdehyde dehydrogenase: ALDH5A1 (131195167).
Oxaloacetate <=> Phosphoenolpyruvate. GTP + Oxaloacetate <=> GDP + Phosphoenolpyruvate + CO2 (R00431, EC 4.1.1.32). Catalysed by phosphoenolpyruvate carboxykinase (GTP): PCK1 (131195162), PCK2 (131197549).
Oxaloacetate <=> Phosphoenolpyruvate. ITP + Oxaloacetate <=> IDP + Phosphoenolpyruvate + CO2 (R00726, EC 4.1.1.32). Catalysed by phosphoenolpyruvate carboxykinase (GTP): PCK1, PCK2.
L-Glutamate <=> 2-Oxoglutarate. L-Glutamate + NAD+ + H2O <=> 2-Oxoglutarate + Ammonia + NADH + H+ (R00243, EC 1.4.1.3). Catalysed by glutamate dehydrogenase (NAD(P)+): 131192437, GLUD1.
2-Oxoglutarate <=> Succinyl-CoA. 2-Oxoglutarate + CoA + NAD+ <=> Succinyl-CoA + CO2 + NADH + H+ (R08549, EC 1.2.1.105). Catalysed by 2-oxoglutarate dehydrogenase E1 component: OGDHL (131201379), OGDH (131203686); dihydrolipoyl dehydrogenase: DLD; 2-oxoglutarate dehydrogenase E2 component (dihydrolipoamide succinyltransferase): DLST (131187761).
L-Glutamate <=> 4-Aminobutanoate. L-Glutamate <=> 4-Aminobutanoate + CO2 (R00261, EC 4.1.1.15). Catalysed by glutamate decarboxylase: 131194776, GAD2 (131197430), GAD1 (131200629).
4-Aminobutanoate <=> Succinate semialdehyde. 4-Aminobutanoate + 2-Oxoglutarate <=> Succinate semialdehyde + L-Glutamate (R01648, EC 2.6.1.19). Catalysed by 4-aminobutyrate aminotransferase / (S)-3-amino-2-methylpropionate transaminase: ABAT (131185131).
L-Glutamate <=> L-Glutamyl-tRNA(Glu). tRNA(Glu) + L-Glutamate + ATP <=> L-Glutamyl-tRNA(Glu) + Diphosphate + AMP (R05578, EC 6.1.1.17). Catalysed by glutamyl-tRNA synthetase: EARS2 (131184989); bifunctional glutamyl/prolyl-tRNA synthetase: EPRS1 (131189315).
5-Aminolevulinate <=> Porphobilinogen. 2 5-Aminolevulinate <=> Porphobilinogen + 2 H2O (R00036, EC 4.2.1.24). Catalysed by porphobilinogen synthase: ALAD (131186139).
Porphobilinogen <=> Hydroxymethylbilane. 4 Porphobilinogen + H2O <=> Hydroxymethylbilane + 4 Ammonia (R00084, EC 2.5.1.61). Catalysed by hydroxymethylbilane synthase: HMBS (131204082).
Hydroxymethylbilane <=> Uroporphyrinogen III. Hydroxymethylbilane <=> Uroporphyrinogen III + H2O (R03165, EC 4.2.1.75). Catalysed by uroporphyrinogen-III synthase: UROS (131200919).
Isocitrate <=> 2-Oxoglutarate. Isocitrate + NAD+ <=> 2-Oxoglutarate + CO2 + NADH + H+ (R00709, EC 1.1.1.41). Catalysed by isocitrate dehydrogenase (NAD+): IDH3A (131184719), IDH3G (131190968), IDH3B (131203534).
3-Phospho-D-glycerate <=> 3-Phosphonooxypyruvate. 3-Phospho-D-glycerate + NAD+ <=> 3-Phosphonooxypyruvate + NADH + H+ (R01513, EC 1.1.1.95). Catalysed by D-3-phosphoglycerate dehydrogenase / 2-oxoglutarate reductase: PHGDH (131194632).
D-Ribose 5-phosphate <=> 5-Phospho-alpha-D-ribose 1-diphosphate. ATP + D-Ribose 5-phosphate <=> AMP + 5-Phospho-alpha-D-ribose 1-diphosphate (R01049, EC 2.7.6.1). Catalysed by ribose-phosphate pyrophosphokinase: PRPS2 (131199423), PRPS1 (131205085).
L-Pipecolate <=> (S)-2,3,4,5-Tetrahydropyridine-2-carboxylate. L-Pipecolate + Oxygen <=> (S)-2,3,4,5-Tetrahydropyridine-2-carboxylate + Hydrogen peroxide (R02204, EC 1.5.3.7). Catalysed by sarcosine oxidase / L-pipecolate oxidase: PIPOX (131188053).
L-2-Aminoadipate 6-semialdehyde <=> L-2-Aminoadipate. L-2-Aminoadipate 6-semialdehyde + NAD+ + H2O <=> L-2-Aminoadipate + NADH + H+ (R03102, EC 1.2.1.31). Catalysed by aldehyde dehydrogenase family 7 member A1: ALDH7A1.
L-2-Aminoadipate 6-semialdehyde <=> L-2-Aminoadipate. L-2-Aminoadipate 6-semialdehyde + NADP+ + H2O <=> L-2-Aminoadipate + NADPH + H+ (R03103, EC 1.2.1.31). Catalysed by aldehyde dehydrogenase family 7 member A1: ALDH7A1.
L-Serine <=> 5,10-Methylenetetrahydromethanopterin. L-Serine + 5,6,7,8-Tetrahydromethanopterin <=> 5,10-Methylenetetrahydromethanopterin + Glycine + H2O (R09099, EC 2.1.2.1). Catalysed by glycine hydroxymethyltransferase: SHMT1, SHMT2.
2-Phospho-D-glycerate <=> 3-Phospho-D-glycerate (R01518, EC 5.4.2.11). Catalysed by 2,3-bisphosphoglycerate-dependent phosphoglycerate mutase: PGAM1 (131200463), PGAM2 (131203685); bisphosphoglycerate/phosphoglycerate mutase: BPGM (131202358).
alpha-D-Glucose 6-phosphate <=> beta-D-Fructose 6-phosphate (R02740, EC 5.3.1.9). Catalysed by glucose-6-phosphate isomerase: GPI.
Homogentisate <=> 4-Maleylacetoacetate. Homogentisate + Oxygen <=> 4-Maleylacetoacetate (R02519, EC 1.13.11.5). Catalysed by homogentisate 1,2-dioxygenase: HGD (131192238).
4-Maleylacetoacetate <=> 4-Fumarylacetoacetate (R03181, EC 5.2.1.2). Catalysed by maleylacetoacetate isomerase: GSTZ1 (131187796).
3-Fumarylpyruvate <=> Fumarate + Pyruvate. 3-Fumarylpyruvate + H2O <=> Fumarate + Pyruvate (R01085, EC 3.7.1.5). Catalysed by acylpyruvate hydrolase: FAHD1 (131185188).
Gentisate aldehyde <=> 2,5-Dihydroxybenzoate. 2,5-Dihydroxybenzoate + Hydrogen peroxide <=> Gentisate aldehyde + Oxygen + H2O (R02657, EC 1.2.3.1). Catalysed by aldehyde oxidase: AOX1 (131200566).
S-(Hydroxymethyl)glutathione <=> S-Formylglutathione. S-(Hydroxymethyl)glutathione + NAD+ <=> S-Formylglutathione + NADH + H+ (R06983, EC 1.1.1.284). Catalysed by S-(hydroxymethyl)glutathione dehydrogenase / alcohol dehydrogenase: 131202862.
S-Formylglutathione <=> Formate. S-Formylglutathione + H2O <=> Formate + Glutathione (R00527, EC 3.1.2.12). Catalysed by S-formylglutathione hydrolase: ESD (131196998).
5-Methyltetrahydrofolate <=> 5,10-Methylenetetrahydrofolate. 5-Methyltetrahydrofolate + NADP+ <=> 5,10-Methylenetetrahydrofolate + NADPH + H+ (R01224, EC 1.5.1.53). Catalysed by methylenetetrahydrofolate reductase (NADPH): MTHFR (131187094).
D-Gluconic acid <=> 6-Phospho-D-gluconate. ATP + D-Gluconic acid <=> ADP + 6-Phospho-D-gluconate (R01737, EC 2.7.1.12). Catalysed by gluconokinase: IDNK (131193033).
Xanthine <=> Urate. Xanthine + NAD+ + H2O <=> Urate + NADH + H+ (R02103, EC 1.17.1.4). Catalysed by xanthine dehydrogenase/oxidase: XDH (131195449).
Urate <=> 5-Hydroxyisourate. Urate + Oxygen + H2O <=> 5-Hydroxyisourate + Hydrogen peroxide (R02106, EC 1.7.3.3). Catalysed by urate oxidase: 131195670.
Ammonia <=> L-Glutamine. ATP + L-Glutamate + Ammonia <=> ADP + Orthophosphate + L-Glutamine (R00253, EC 6.3.1.2). Catalysed by glutamine synthetase: 131186159, GLUL (131196228).
1,3,7-Trimethyluric acid <=> 3,6,8-Trimethylallantoin. 1,3,7-Trimethyluric acid + Oxygen + 2 H2O <=> 3,6,8-Trimethylallantoin + CO2 + Hydrogen peroxide (R07981, EC 1.7.3.3). Catalysed by urate oxidase: 131195670.
3'-Phosphoadenylyl sulfate <=> Adenylyl sulfate. 3'-Phosphoadenylyl sulfate + H2O <=> Adenylyl sulfate + Orthophosphate (R00508, EC 3.1.3.7). Catalysed by 3'(2'), 5'-bisphosphate nucleotidase: BPNT1 (131189318); Golgi-resident PAP phosphatase: BPNT2 (131198942).
Sulfite <=> Sulfate. Sulfite + Oxygen + H2O <=> Sulfate + Hydrogen peroxide (R00533, EC 1.8.3.1). Catalysed by sulfite oxidase: SUOX (131189724).
Hydrogen sulfide <=> S-Sulfanylglutathione. Hydrogen sulfide + Glutathione + Quinone <=> S-Sulfanylglutathione + Hydroquinone (R11929, EC 1.8.5.8). Catalysed by eukaryotic sulfide quinone oxidoreductase: SQOR (131184801).
S-Sulfanylglutathione <=> Sulfite. S-Sulfanylglutathione + Oxygen + H2O <=> Glutathione + Sulfite (R08678, EC 1.13.11.18). Catalysed by sulfur dioxygenase: ETHE1 (131204127).
Methanethiol <=> Hydrogen sulfide. Methanethiol + Oxygen + H2O <=> Hydrogen sulfide + Formaldehyde + Hydrogen peroxide (R01851, EC 1.8.3.4). Catalysed by methanethiol oxidase: 131186594, 131186595, 131186608, 131186609, 131186633, 131186780, 131186781, 131186783.
Thiosulfate <=> Sulfite. Thiosulfate + Cyanide ion <=> Sulfite + Thiocyanate (R01931, EC 2.8.1.1). Catalysed by thiosulfate/3-mercaptopyruvate sulfurtransferase: MPST (131201627), TST (131201628).
UDP-glucose <=> UDP-glucuronate. UDP-glucose + H2O + 2 NAD+ <=> UDP-glucuronate + 2 NADH + 2 H+ (R00286, EC 1.1.1.22). Catalysed by UDPglucose 6-dehydrogenase: UGDH (131203560).
O-Phospho-L-serine <=> L-Serine. O-Phospho-L-serine + H2O <=> L-Serine + Orthophosphate (R00582, EC 3.1.3.3). Catalysed by phosphoserine phosphatase: PSPH (131188881).
Ethanol <=> Acetaldehyde. Ethanol + NADP+ <=> Acetaldehyde + NADPH + H+ (R00746, EC 1.1.1.2). Catalysed by alcohol dehydrogenase (NADP+): AKR1A1 (131196120).
Ethanol <=> Acetaldehyde. Ethanol + NAD+ <=> Acetaldehyde + NADH + H+ (R00754, EC 1.1.1.1). Catalysed by S-(hydroxymethyl)glutathione dehydrogenase / alcohol dehydrogenase: 131202862.
D-Fructose <=> D-Fructose 1-phosphate. ATP + D-Fructose <=> ADP + D-Fructose 1-phosphate (R00866, EC 2.7.1.3). Catalysed by ketohexokinase: KHK (131188962).
D-Fructose 1-phosphate <=> Glycerone phosphate. D-Fructose 1-phosphate <=> Glycerone phosphate + D-Glyceraldehyde (R02568, EC 4.1.2.13). Catalysed by fructose-bisphosphate aldolase, class I: ALDOC, ALDOB, ALDOA.
alpha-D-Glucose <=> beta-D-Glucose (R01602, EC 5.1.3.3). Catalysed by aldose 1-epimerase: GALM (131189148).
D-Glucono-1,5-lactone <=> D-Gluconic acid. D-Glucono-1,5-lactone + H2O <=> D-Gluconic acid (R01519, EC 3.1.1.17). Catalysed by gluconolactonase: RGN (131199677).
beta-D-Glucose <=> beta-D-Glucose 6-phosphate. ATP + beta-D-Glucose <=> ADP + beta-D-Glucose 6-phosphate (R01600, EC 2.7.1.1, 2.7.1.2). Catalysed by hexokinase: HK3 (131190511), HK1 (131200382), 131200385, 131204054; glucokinase: GCK (131203815).
beta-D-Glucose <=> beta-D-Glucose 6-phosphate. beta-D-Glucose + ADP <=> beta-D-Glucose 6-phosphate + AMP (R09086, EC 2.7.1.147). Catalysed by ADP-dependent glucokinase: ADPGK (131184769).
alpha-D-Glucose <=> alpha-D-Glucose 6-phosphate. ATP + alpha-D-Glucose <=> ADP + alpha-D-Glucose 6-phosphate (R01786, EC 2.7.1.1, 2.7.1.2). Catalysed by hexokinase: HK3, HK1, 131200385, 131204054; glucokinase: GCK.
alpha-D-Glucose <=> alpha-D-Glucose 6-phosphate. alpha-D-Glucose + ADP <=> alpha-D-Glucose 6-phosphate + AMP (R09085, EC 2.7.1.147). Catalysed by ADP-dependent glucokinase: ADPGK.
D-Glucose 1-phosphate <=> alpha-D-Glucose 6-phosphate (R00959, EC 5.4.2.2). Catalysed by phosphoglucomutase: PGM1 (131196130); phosphoglucomutase / phosphopentomutase: PGM2 (131203554).
Butanoyl-CoA <=> Crotonoyl-CoA. Butanoyl-CoA + FAD <=> FADH2 + Crotonoyl-CoA (R01175, EC 1.3.8.1). Catalysed by butyryl-CoA dehydrogenase: ACADS (131185793).
Benzoyl phosphate <=> Benzoate. Benzoyl phosphate + H2O <=> Benzoate + Orthophosphate (R01421, EC 3.6.1.7). Catalysed by acylphosphatase: 131186630, ACYP1 (131187773), ACYP2 (131189099).
Pyridoxal <=> 4-Pyridoxate. Pyridoxal + Oxygen + H2O <=> 4-Pyridoxate + Hydrogen peroxide (R01709, EC 1.2.3.1). Catalysed by aldehyde oxidase: AOX1.
Pyridoxamine <=> Pyridoxal. Pyridoxamine + H2O + Oxygen <=> Pyridoxal + Ammonia + Hydrogen peroxide (R01710, EC 1.4.3.5). Catalysed by pyridoxamine 5'-phosphate oxidase: PNPO (131198974).
Pyridoxine <=> Pyridoxal. Pyridoxine + Oxygen <=> Pyridoxal + Hydrogen peroxide (R01711, EC 1.4.3.5). Catalysed by pyridoxamine 5'-phosphate oxidase: PNPO.
(S)-Lactate <=> Pyruvate. (S)-Lactate + NAD+ <=> Pyruvate + NADH + H+ (R00703, EC 1.1.1.27). Catalysed by L-lactate dehydrogenase: 131185671, LDHB (131202271).
epsilon-Caprolactone <=> 6-Hydroxyhexanoic acid. epsilon-Caprolactone + H2O <=> 6-Hydroxyhexanoic acid (R03751, EC 3.1.1.17). Catalysed by gluconolactonase: RGN.
6-Hydroxyhexanoic acid <=> Adipate semialdehyde. 6-Hydroxyhexanoic acid + NADP+ <=> Adipate semialdehyde + NADPH + H+ (R05231, EC 1.1.1.2). Catalysed by alcohol dehydrogenase (NADP+): AKR1A1.
3-Hydroxy-3-(4-methylpent-3-en-1-yl)glutaryl-CoA <=> 7-Methyl-3-oxo-6-octenoyl-CoA. 3-Hydroxy-3-(4-methylpent-3-en-1-yl)glutaryl-CoA <=> 7-Methyl-3-oxo-6-octenoyl-CoA + Acetate (R08090, EC 4.1.3.4). Catalysed by hydroxymethylglutaryl-CoA lyase: HMGCLL1 (131188750), HMGCL (131204330).
3-Hydroxy-5-methylhex-4-enoyl-CoA <=> 5-Methyl-3-oxo-4-hexenoyl-CoA. 3-Hydroxy-5-methylhex-4-enoyl-CoA + NAD+ <=> 5-Methyl-3-oxo-4-hexenoyl-CoA + NADH + H+ (R08094, EC 1.1.1.35). Catalysed by 3-hydroxyacyl-CoA dehydrogenase: HADH.
O-Phospho-L-serine <=> 3-Phosphonooxypyruvate. O-Phospho-L-serine + 2-Oxoglutarate <=> 3-Phosphonooxypyruvate + L-Glutamate (R04173, EC 2.6.1.52). Catalysed by phosphoserine aminotransferase: PSAT1 (131191731).
Protoanemonin <=> cis-Acetylacrylate. Protoanemonin + H2O <=> cis-Acetylacrylate (R05510, EC 3.1.1.45). Catalysed by carboxymethylenebutenolidase: 131194979, 131195399.
cis-4-Carboxymethylenebut-2-en-4-olide <=> 2-Maleylacetate. cis-4-Carboxymethylenebut-2-en-4-olide + H2O <=> 2-Maleylacetate (R03893, EC 3.1.1.45). Catalysed by carboxymethylenebutenolidase: 131194979, 131195399.
Chloroacetaldehyde <=> Chloroacetic acid. Chloroacetaldehyde + NAD+ + H2O <=> Chloroacetic acid + NADH + H+ (R05286, EC 1.2.1.3). Catalysed by aldehyde dehydrogenase (NAD+): ALDH2, ALDH3A2, ALDH16A1.
trans-3-Chloro-2-propene-1-ol <=> trans-3-Chloroallyl aldehyde. trans-3-Chloro-2-propene-1-ol + NAD+ <=> trans-3-Chloroallyl aldehyde + NADH + H+ (R05233, EC 1.1.1.1). Catalysed by S-(hydroxymethyl)glutathione dehydrogenase / alcohol dehydrogenase: 131202862.
trans-3-Chloroallyl aldehyde <=> trans-3-Chloroacrylic acid. trans-3-Chloroallyl aldehyde + H2O <=> trans-3-Chloroacrylic acid + 2 H+ (R05237, EC 1.2.1.3). Catalysed by aldehyde dehydrogenase (NAD+): ALDH2, ALDH3A2, ALDH16A1.
cis-3-Chloro-2-propene-1-ol <=> cis-3-Chloroallyl aldehyde. cis-3-Chloro-2-propene-1-ol + NAD+ <=> cis-3-Chloroallyl aldehyde + NADH + H+ (R05234, EC 1.1.1.1). Catalysed by S-(hydroxymethyl)glutathione dehydrogenase / alcohol dehydrogenase: 131202862.
cis-3-Chloroallyl aldehyde <=> cis-3-Chloroacrylic acid. cis-3-Chloroallyl aldehyde + H2O <=> cis-3-Chloroacrylic acid + 2 H+ (R05238, EC 1.2.1.3). Catalysed by aldehyde dehydrogenase (NAD+): ALDH2, ALDH3A2, ALDH16A1.
cis-2-Chloro-4-carboxymethylenebut-2-en-1,4-olide <=> 2-Chloromaleylacetate. cis-2-Chloro-4-carboxymethylenebut-2-en-1,4-olide + H2O <=> 2-Chloromaleylacetate (R05511, EC 3.1.1.45). Catalysed by carboxymethylenebutenolidase: 131194979, 131195399.
trans-4-Carboxymethylenebut-2-en-4-olide <=> 2-Maleylacetate. trans-4-Carboxymethylenebut-2-en-4-olide + H2O <=> 2-Maleylacetate (R06838, EC 3.1.1.45). Catalysed by carboxymethylenebutenolidase: 131194979, 131195399.
2,5-Dichloro-carboxymethylenebut-2-en-4-olide <=> 2,5-Dichloro-4-oxohex-2-enedioate. 2,5-Dichloro-carboxymethylenebut-2-en-4-olide + H2O <=> 2,5-Dichloro-4-oxohex-2-enedioate (R06835, EC 3.1.1.45). Catalysed by carboxymethylenebutenolidase: 131194979, 131195399.
1-Hydroxymethylnaphthalene <=> 1-Naphthaldehyde. 1-Hydroxymethylnaphthalene + NAD+ <=> 1-Naphthaldehyde + NADH + H+ (R06917, EC 1.1.1.1). Catalysed by S-(hydroxymethyl)glutathione dehydrogenase / alcohol dehydrogenase: 131202862.
(2-Naphthyl)methanol <=> 2-Naphthaldehyde. (2-Naphthyl)methanol + NAD+ <=> 2-Naphthaldehyde + NADH + H+ (R06927, EC 1.1.1.1). Catalysed by S-(hydroxymethyl)glutathione dehydrogenase / alcohol dehydrogenase: 131202862.
2,4-Diamino-6-nitrotoluene <=> 4-Acetamido-2-amino-6-nitrotoluene. 2,4-Diamino-6-nitrotoluene + Acetyl-CoA <=> 4-Acetamido-2-amino-6-nitrotoluene + CoA (R08036, EC 2.3.1.5). Catalysed by arylamine N-acetyltransferase: 131184232.
Citronellyl-CoA <=> Geranoyl-CoA. Citronellyl-CoA + Acceptor <=> Geranoyl-CoA + Reduced acceptor (R08089, EC 1.3.99.-). Catalysed by citronellyl-CoA dehydrogenase: 131198614.
5-Fluoromuconolactone <=> 2-Maleylacetate. 5-Fluoromuconolactone + H2O <=> 2-Maleylacetate + Hydrofluoric acid (R08120, EC 3.1.1.45). Catalysed by carboxymethylenebutenolidase: 131194979, 131195399.
4-Fluoromuconolactone <=> 2-Maleylacetate. 4-Fluoromuconolactone + H2O <=> 2-Maleylacetate + Hydrofluoric acid (R08121, EC 3.1.1.45). Catalysed by carboxymethylenebutenolidase: 131194979, 131195399.
L-Fucose <=> L-Fucono-1,5-lactone. L-Fucose + NAD+ <=> L-Fucono-1,5-lactone + NADH + H+ (R08926, EC 1.1.1.122). Catalysed by D-threo-aldose 1-dehydrogenase: HSD17B14 (131198471).
L-Fuconate <=> 2-Dehydro-3-deoxy-L-fuconate. L-Fuconate <=> 2-Dehydro-3-deoxy-L-fuconate + H2O (R03688, EC 4.2.1.68). Catalysed by L-fuconate dehydratase: ENOSF1 (131194276).
2,3,5-Trichlorodienelactone <=> 2,3,5-Trichloromaleylacetate. 2,3,5-Trichlorodienelactone + H2O <=> 2,3,5-Trichloromaleylacetate (R09136, EC 3.1.1.45). Catalysed by carboxymethylenebutenolidase: 131194979, 131195399.
3-Chloro-2-methyldienelactone <=> 3-Chloro-2-methylmaleylacetate. 3-Chloro-2-methyldienelactone + H2O <=> 3-Chloro-2-methylmaleylacetate (R09220, EC 3.1.1.45). Catalysed by carboxymethylenebutenolidase: 131194979, 131195399.
2-Chloro-5-methyl-cis-dienelactone <=> 2-Chloro-5-methylmaleylacetate. 2-Chloro-5-methyl-cis-dienelactone + H2O <=> 2-Chloro-5-methylmaleylacetate (R09222, EC 3.1.1.45). Catalysed by carboxymethylenebutenolidase: 131194979, 131195399.

Other genes on the map
AMACR (131191739): alpha-methylacyl-CoA racemase [K01796; EC 5.1.99.4]
PDHX (131187413): dihydrolipoamide dehydrogenase-binding protein of pyruvate dehydrogenase complex [K13997]

Name of this pathway: Microbial metabolism in diverse environments - Ahaetulla prasina (Asian vine snake)
KEGG pathway apri01120
Class: Pathway map

Modules complete in this genome
Pentose phosphate pathway, oxidative phase, glucose-6P => ribulose-5P (M00006)
